KBase model GCF_000007925.1: genome-scale metabolic model of Prochlorococcus marinus subsp. marinus str. CCMP1375

The model has 869 reactions, 849 metabolites and 495 genes. Metabolites by compartment: cytosol 804, extracellular space 45.
The model file names no subsystems; reactions are grouped by the subsystem or pathway that their identifiers have in BiGG, VMH, KEGG or MetaCyc, so a group may be only a fragment of its pathway.

Subsystems (reactions, genes):
- Reactions with no subsystem: 187, 150
- Exchange and demand reactions: 48, 0
- Porphyrin and chlorophyll metabolism: 43, 35
- Glycerophospholipid metabolism: 39, 6
- Transport: 34, 14
- Purine metabolism: 32, 22
- Fatty acid biosynthesis: 30, 10
- Pyrimidine metabolism: 29, 20
- Phenylalanine, tyrosine and tryptophan biosynthesis: 19, 17
- Glycolysis / Gluconeogenesis: 18, 20
- Lipopolysaccharide biosynthesis: 18, 6
- Arginine and proline metabolism: 17, 13
- Folate biosynthesis: 16, 11
- Cysteine and methionine metabolism: 16, 15
- Glycine, serine and threonine metabolism: 16, 16
- Ubiquinone and other terpenoid-quinone biosynthesis: 15, 10
- Oxidative Phosphorylation: 12, 14
- Terpenoid backbone biosynthesis: 12, 7
- Pentose phosphate pathway: 12, 13
- Pantothenate and CoA biosynthesis: 11, 7
- Histidine metabolism: 11, 11
- Alanine, aspartate and glutamate metabolism: 10, 10
- Lipopolysaccharide Biosynthesis / Recycling: 10, 0
- Riboflavin metabolism: 9, 6
- Nicotinate and nicotinamide metabolism: 9, 10
- Valine, leucine and isoleucine biosynthesis: 8, 6
- Amino sugar and nucleotide sugar metabolism: 8, 10
- Peptidoglycan biosynthesis: 7, 5
- Pyruvate metabolism: 7, 6
- Lysine biosynthesis: 7, 4
- Glyoxylate and dicarboxylate metabolism: 7, 4
- Cofactor and Prosthetic Group Biosynthesis: 6, 9
- Citrate cycle (TCA cycle): 6, 4
- One carbon pool by folate: 6, 3
- Inorganic Ion Transport and Metabolism: 6, 9
- Streptomycin biosynthesis: 6, 3
- Glutathione metabolism: 5, 6
- Fructose and mannose metabolism: 5, 6
- Vitamin B6 metabolism: 5, 4
- Thiamine metabolism: 5, 4
- Carbon fixation in photosynthetic organisms: 5, 9
- Starch and sucrose metabolism: 4, 2
- Transport, Inner Membrane: 4, 2
- Biotin metabolism: 4, 4
- Glycerolipid metabolism: 3, 2
- Valine, leucine and isoleucine degradation: 3, 1
- Citric Acid Cycle: 3, 3
- Propanoate metabolism: 3, 1
- D-Glutamine and D-glutamate metabolism: 3, 3
- beta-Alanine metabolism: 3, 1
- Phenylalanine metabolism: 2, 2
- Inositol phosphate metabolism: 2, 1
- Methane metabolism: 2, 3
- superpathway of chorismate metabolism: 2, 2
- Galactose metabolism: 2, 3
- adenosylcobalamin biosynthesis II (aerobic): 2, 1
- D-Alanine metabolism: 2, 1
- Transport, extracellular: 2, 1
- aerobic respiration I (cytochrome c): 2, 3
- long-chain fatty acid activation: 2, 1
- Lipid A-core biosynthesis (E. coli K-12): 2, 0
- Fatty Acid Degradation: 2, 0
- Biosynthesis of siderophore group nonribosomal peptides: 1, 1
- (aminomethyl)phosphonate degradation: 1, 2
- Cysteine Metabolism: 1, 2
- Transport, Vacuolar: 1, 0
- Purine and Pyrimidine Biosynthesis: 1, 1
- Cyanoamino acid metabolism: 1, 1
- Teichoic acid biosynthesis: 1, 1
- superpathway of phospholipid biosynthesis I (bacteria): 1, 2
- Peptidoglycan Metabolism: 1, 1
- Aminobenzoate degradation: 1, 1
- Lipoic acid metabolism: 1, 1
- TCA cycle VII (acetate-producers): 1, 1
- Lysine degradation: 1, 0
- Oxidoreduction of electron transfer metabolites: 1, 6
- rubber biosynthesis: 1, 1
- heterolactic fermentation: 1, 1
- ATP biosynthesis: 1, 5
- Butanoate metabolism: 1, 1
- superpathway of methylglyoxal degradation: 1, 1
- ophiobolin F biosynthesis: 1, 1
- Quinone Biosynthesis: 1, 1
- Selenocompound metabolism: 1, 1
- Methionine and cysteine metabolism: 1, 1
- Carbon fixation pathways in prokaryotes: 1, 2
- Channel-type facilitator: 1, 2
- Styrene degradation: 1, 1
- Nucleotide Metabolism: 1, 1
- superpathway of histidine, purine, and pyrimidine biosynthesis: 1, 1
- Tryptophan metabolism: 1, 1
- superpathway of purine nucleotides de novo biosynthesis II: 1, 1
- pentose phosphate pathway (oxidative branch) I: 1, 1
- Fatty acid activation: 1, 1
- Alternate Carbon Metabolism: 1, 1
- L-leucine degradation I: 1, 0
- L-lysine biosynthesis I: 1, 0
- Threonine and Lysine Metabolism: 1, 0
- Valine, leucine, and isoleucine metabolism: 1, 0
- L-isoleucine degradation I: 1, 0
- superpathway of (Kdo)2-lipid A biosynthesis: 1, 0
- Fatty Acid Metabolism: 1, 0
- Toluene degradation: 1, 0
- Central Metabolism: 1, 0
- Nitrogen metabolism: 1, 0

Biomass reaction GramNegativeBiomass auto biomass: 35.5403 H2O + 40.1102 ATP + 0.00309647 NAD + 0.00309647 NADP + 0.00309647 CoA + 0.00309647 FAD + 0.00309647 Pyridoxal phosphate + 0.00309647 S-Adenosyl-L-methionine + 0.219088 L-Glutamate + 0.00309647 Heme + 0.00309647 Mn2+ + 0.50987 Glycine + 0.00309647 Zn2+ + 0.427934 L-Alanine + 0.135407 GTP + 0.285438 L-Lysine + 0.200831 L-Aspartate + 0.00309647 GSH + 0.00309647 Sulfate + 0.246697 L-Arginine + 0.0841036 CTP + 0.219088 L-Glutamine + 0.179456 L-Serine + 0.00309647 TPP + 0.00309647 Cu2+ + 0.127801 L-Methionine + 0.0908319 UTP + 0.00309647 Ca2+ + 0.0472019 L-Tryptophan + 0.154519 L-Phenylalanine + 0.120677 L-Tyrosine + 0.0761465 L-Cysteine + 0.00309647 Tetrahydrofolate + 0.00309647 Cl- + 0.375389 L-Leucine + 0.0203812 dATP + 0.00309647 Putrescine + 0.0792636 L-Histidine + 0.184355 L-Proline + 0.200831 L-Asparagine + 0.00309647 Co2+ + 0.352233 L-Valine + 0.211073 L-Threonine + 0.00309647 Calomide + 0.00309647 10-Formyltetrahydrofolate + 0.00309647 K+ + 0.00309647 Riboflavin + 0.0116647 dGTP + 0.00309647 Mg + 0.00309647 Spermidine + 0.241799 L-Isoleucine + 0.00309647 5-Methyltetrahydrofolate + 0.0116647 dCTP + 0.0203812 TTP + 0.00309647 Siroheme + 0.0250106 Bactoprenyl diphosphate + 0.00309647 Fe2+ + 0.00309647 fe3 + 0.00309647 ACP + 0.00309647 2-Demethylmenaquinone 8 + 0.0250106 core oligosaccharide lipid A + 0.00309647 Menaquinone 8 + 0.010648 phosphatidylethanolamine dioctadecanoyl + 0.010648 Phosphatidylglycerol dioctadecanoyl + 0.00309647 Ubiquinone-8 + 0.0250106 Peptidoglycan polymer (n subunits) + 0.010648 Diisoheptadecanoylphosphatidylethanolamine + 0.010648 Dianteisoheptadecanoylphosphatidylethanolamine + 0.010648 Diisoheptadecanoylphosphatidylglycerol + 0.010648 Dianteisoheptadecanoylphosphatidylglycerol + 0.010648 Stearoylcardiolipin (B. subtilis) + 0.010648 Isoheptadecanoylcardiolipin (B. subtilis) + 0.010648 Anteisoheptadecanoylcardiolipin (B. subtilis) + Protein biosynthesis + DNA replication + RNA transcription => 40 ADP + 39.9969 Phosphate + 0.48461 PPi + 40 H+ + 0.00309647 Dimethylbenzimidazole + 0.00309647 Cobinamide + Biomass + 0.00309647 apo-ACP + 0.0250106 Peptidoglycan polymer (n-1 subunits)